# Cardiolipin Biosynthesis CL(10:0/a-17:0/18:2(9Z,11Z)/i-21:0) (SMP0179923)

Organism: Homo sapiens
Category: Metabolite Pathway / Metabolic

## Description
Cardiolipin (CL) is an important component of the inner mitochondrial membrane where it constitutes about 20% of the total lipid composition. It is essential for the optimal function of numerous enzymes that are involved in mitochondrial energy metabolism (Wikipedia). Cardiolipin biosynthesis occurs mainly in the mitochondria, but there also exists an alternative synthesis route for CDP-diacylglycerol that takes place in the endoplasmic reticulum. This second route may supplement this pathway. All membrane-localized enzymes are coloured dark green in the image. First, dihydroxyacetone phosphate (or glycerone phosphate) from glycolysis is used by the cytosolic enzyme glycerol-3-phosphate dehydrogenase [NAD(+)] to synthesize sn-glycerol 3-phosphate. Second, the mitochondrial outer membrane enzyme glycerol-3-phosphate acyltransferase esterifies an acyl-group to the sn-1 position of sn-glycerol 3-phosphate to form 1-acyl-sn-glycerol 3-phosphate (lysophosphatidic acid or LPA). Third, the enzyme 1-acyl-sn-glycerol-3-phosphate acyltransferase converts LPA into phosphatidic acid (PA or 1,2-diacyl-sn-glycerol 3-phosphate) by esterifying an acyl-group to the sn-2 position of the glycerol backbone. PA is then transferred to the inner mitochondrial membrane to continue cardiolipin synthesis. Fourth, magnesium-dependent phosphatidate cytidylyltransferase catalyzes the conversion of PA into CDP-diacylglycerol. Fifth, CDP-diacylglycerol--glycerol-3-phosphate 3-phosphatidyltransferase synthesizes phosphatidylglycerophosphate (PGP). Sixth, phosphatidylglycerophosphatase and protein-tyrosine phosphatase dephosphorylates PGP to form phosphatidylglycerol (PG). Last, cardiolipin synthase catalyzes the synthesis of cardiolipin by transferring a phosphatidyl group from a second CDP-diacylglycerol to PG. It requires a divalent metal cation cofactor.

## Reactions among these elements
1. Dihydroxyacetone phosphate + NADH => Glycerol 3-phosphate + NAD; catalysed by Glycerol-3-phosphate dehydrogenase [NAD(+)], cytoplasmic (GPD1)
2. Decanoyl-CoA + Glycerol 3-phosphate => Coenzyme A + LysoPA(10:0/0:0); catalysed by Glycerol-3-phosphate acyltransferase (GPAM), glycerol-3-phosphate acyltransferase
3. LysoPA(10:0/0:0) + Anteisoheptadecanoyl-CoA => Coenzyme A + PA(10:0/a-17:0); catalysed by 1-Acyl-sn-glycerol-3-phosphate acyltransferase epsilon

## Proteins
Glycerol-3-phosphate dehydrogenase [NAD(+)], cytoplasmic (GPD1, P21695); 1-Acyl-sn-glycerol-3-phosphate acyltransferase epsilon (AGPAT5, Q9NUQ2); Phosphatidate cytidylyltransferase 2 (CDS2, O95674); CDP-diacylglycerol--glycerol-3-phosphate 3-phosphatidyltransferase, mitochondrial (PGS1, Q32NB8); Phosphatidylglycerophosphatase and protein-tyrosine phosphatase 1 (PTPMT1, Q8WUK0); Cardiolipin synthase (CRLS1, Q9UJA2); Glycerol-3-phosphate acyltransferase

## Genes in the diagram
GPAM

## Metabolites
Anteisoheptadecanoyl-CoA; CDP-DG(18:2(9Z,11Z)/i-21:0); Coenzyme A; Cytidine monophosphate; Cytidine triphosphate; Decanoyl-CoA; Dihydroxyacetone phosphate; Glycerol 3-phosphate; Hydrogen Ion; LysoPA(10:0/0:0); NAD; NADH; PA(10:0/a-17:0); PG(16:0/16:0); Phosphate; Pyrophosphate; Water

## References
PMID 16678169, PMID 21173190, PMID 22409430, PMID 18238778, PMID 16460752, PMID 24549054, PMID 7772607, PMID 14702039, PMID 17974005